Metabolic pathways - Salvia hispanica (chia) (part 13 of 13)
KEGG pathway shis01100
Organism: Salvia hispanica (chia) (Eukaryotes > Plants > Eudicots > Mint family)
The steps and any description are KEGG's general ones. This genome's genes are matched to them by orthology.

Further reactions
  Chlorophyll b <=> Chlorophyllide b. Chlorophyllide b + Phytyl diphosphate <=> Chlorophyll b + Diphosphate (R09067, EC 2.5.1.62). Catalysed by chlorophyll/bacteriochlorophyll a synthase: G4.
  Chlorophyll b <=> Chlorophyllide b. Chlorophyll b + H2O <=> Chlorophyllide b + Phytol (R09068, EC 3.1.1.14). Catalysed by chlorophyllase: CLH2, 125218330.
  7(1)-Hydroxychlorophyll a <=> Chlorophyll b. 7(1)-Hydroxychlorophyll a + NADP+ <=> Chlorophyll b + NADPH + H+ (R09070, EC 1.1.1.294). Catalysed by chlorophyll(ide) b reductase: NOL, NYC1.
  7(1)-Hydroxychlorophyll a <=> Chlorophyll a. 7(1)-Hydroxychlorophyll a + 2 Reduced ferredoxin + 2 H+ <=> Chlorophyll a + 2 Oxidized ferredoxin + H2O (R09071, EC 1.17.7.2). Catalysed by 7-hydroxymethyl chlorophyll a reductase: HCAR (125197219).
  Links Long-chain acyl-CoA and CoA. Long-chain acyl-CoA + H2O <=> Long-chain fatty acid + CoA (R09450, EC 3.1.2.2). Catalysed by acyl-coenzyme A thioesterase 1/2/4: 125201606, 125222483.
  Leukotriene C4 <=> Leukotriene D4. Leukotriene C4 + H2O <=> Leukotriene D4 + L-Glutamate (R09875, EC 3.4.19.14). Catalysed by gamma-glutamyltranspeptidase / glutathione hydrolase / leukotriene-C4 hydrolase: 125192070, 125200995.
  Linamarin <=> Acetone cyanohydrin. Linamarin + H2O <=> Acetone cyanohydrin + beta-D-Glucose (R10040, EC 3.2.1.21). Catalysed by beta-glucosidase: 125188555, 125202586, 125206086, BGLU40, 125211420, 125213451; beta-glucosidase: 125186084, 125186158, 125188449, 125189033, 125201096, 125208177, 125214096, 125214871, 125215772, 125218487, 125221691, 125222516, 125222700; beta-glucosidase: 125193650, 125211001, 125211391.
  Very-long-chain (3R)-3-hydroxyacyl-CoA <=> Very-long-chain 3-oxoacyl-CoA. Very-long-chain (3R)-3-hydroxyacyl-CoA + NADP+ <=> Very-long-chain 3-oxoacyl-CoA + NADPH + H+ (R10826, EC 1.1.1.330). Catalysed by 17beta-estradiol 17-dehydrogenase / very-long-chain 3-oxoacyl-CoA reductase: 125195710, 125204579, 125208153.
  Very-long-chain (3R)-3-hydroxyacyl-CoA <=> Very-long-chain trans-2,3-dehydroacyl-CoA. Very-long-chain (3R)-3-hydroxyacyl-CoA <=> Very-long-chain trans-2,3-dehydroacyl-CoA + H2O (R10827, EC 4.2.1.134). Catalysed by very-long-chain (3R)-3-hydroxyacyl-CoA dehydratase: PAS2 (125186664), 125188975.
  1-Phosphatidyl-1D-myo-inositol 3,5-bisphosphate <=> 1-Phosphatidyl-1D-myo-inositol 5-phosphate. 1-Phosphatidyl-1D-myo-inositol 3,5-bisphosphate + H2O <=> 1-Phosphatidyl-1D-myo-inositol 5-phosphate + Orthophosphate (R10928, EC 3.1.3.95). Catalysed by myotubularin-related protein 1/2: 125218778.
  (S)-2-Aminobutanoate <=> 2-Oxobutanoate. (S)-2-Aminobutanoate + 2-Oxoglutarate <=> 2-Oxobutanoate + L-Glutamate (R10991, EC 2.6.1.42). Catalysed by branched-chain amino acid aminotransferase: 125201571, 125202709, 125203101.
  (S)-2-Aminobutanoate <=> 2-Oxobutanoate. L-Alanine + 2-Oxobutanoate <=> Pyruvate + (S)-2-Aminobutanoate (R10992, EC 2.6.1.44). Catalysed by alanine-glyoxylate transaminase / (R)-3-amino-2-methylpropionate-pyruvate transaminase: 125185264, 125190496, 125193498, AGT2, 125221106.
  (S)-2-Aminobutanoate <=> gamma-L-Glutamyl-L-2-aminobutyrate. ATP + L-Glutamate + (S)-2-Aminobutanoate <=> ADP + Orthophosphate + gamma-L-Glutamyl-L-2-aminobutyrate (R10993, EC 6.3.2.2). Catalysed by glutamate---cysteine ligase: 125189142, 125215092.
  gamma-L-Glutamyl-L-2-aminobutyrate <=> Ophthalmate. ATP + gamma-L-Glutamyl-L-2-aminobutyrate + Glycine <=> ADP + Orthophosphate + Ophthalmate (R10994, EC 6.3.2.3). Catalysed by glutathione synthase: GSH2.
  1-Phosphatidyl-1D-myo-inositol 3,5-bisphosphate <=> 1-Phosphatidyl-1D-myo-inositol 3-phosphate. 1-Phosphatidyl-1D-myo-inositol 3,5-bisphosphate + H2O <=> 1-Phosphatidyl-1D-myo-inositol 3-phosphate + Orthophosphate (R12124, EC 3.1.3.-). Catalysed by phosphatidylinositol 3,5-bisphosphate 5-phosphatase: 125187910, 125192988, 125205299, ATSAC1 (125207395).
  (R)-3-(3,4-Dihydroxyphenyl)lactate <=> 3-(3,4-Dihydroxyphenyl)pyruvate. (R)-3-(3,4-Dihydroxyphenyl)lactate + NADP+ <=> 3-(3,4-Dihydroxyphenyl)pyruvate + NADPH + H+ (R12252, EC 1.1.1.237). Catalysed by hydroxyphenylpyruvate reductase: 125190168, 125207200.
  Polyprenol <=> Dolichol. Dolichol + NADP+ <=> Polyprenol + NADPH + H+ (R12299, EC 1.3.1.94). Catalysed by 3-oxo-5-alpha-steroid 4-dehydrogenase 3 / polyprenol reductase: 125201762.
  Dolichol <=> Dolichyl phosphate. CTP + Dolichol <=> CDP + Dolichyl phosphate (R01018, EC 2.7.1.108). Catalysed by dolichol kinase: 125216011, 125223211.
  Dolichal <=> ditrans,polycis-Polyprenal. Dolichal + NADP+ <=> ditrans,polycis-Polyprenal + NADPH + H+ (R13444, EC 1.3.1.94). Catalysed by 3-oxo-5-alpha-steroid 4-dehydrogenase 3 / polyprenol reductase: 125201762.
  C22972 <=> C22966 + Hexadecanoic acid. C22972 + H2O <=> C22966 + Hexadecanoic acid (R12687, EC 3.-.-.-). Catalysed by GPI inositol-deacylase: 125213388.
  C22966 <=> C22967. C22966 + H2O <=> C22967 + Unsaturated fatty acid (R13395, EC 3.1.1.-). Catalysed by post-GPI attachment to proteins factor 3: 125186337, 125215028.
  Daidzin <=> Daidzein. Daidzin + H2O <=> Daidzein + beta-D-Glucose (R13051, EC 3.2.1.21). Catalysed by beta-glucosidase: 125186084, 125186158, 125188449, 125189033, 125201096, 125208177, 125214096, 125214871, 125215772, 125218487, 125221691, 125222516, 125222700; beta-glucosidase: 125193650, 125211001, 125211391.
  Acyl-[acyl-carrier protein] + Malonyl-[acyl-carrier protein] <=> 3-Oxoacyl-[acyl-carrier protein] + CO2 + Acyl-carrier protein (R02768, EC 2.3.1.179). Catalysed by 3-oxoacyl-[acyl-carrier-protein] synthase II: 125186211, 125188702, 125191917, 125191920, 125196886, 125206998, 125210404, 125212185, 125212354, 125215511, 125215559, 125215612, 125215739, 125215740, 125216292, 125216751.

Other genes on the map
  125189022: cytochrome b-c1 complex subunit Rieske-4, mitochondrial-like [K00411; EC 7.1.1.8]
  125207316: cytochrome b-c1 complex subunit Rieske-4, mitochondrial-like isoform X1 [K00411; EC 7.1.1.8]
  125212679: cytochrome b-c1 complex subunit Rieske-4, mitochondrial-like [K00411; EC 7.1.1.8]
  125214730: cytochrome b-c1 complex subunit Rieske-4, mitochondrial-like [K00411; EC 7.1.1.8]
  125194850: cytochrome c1-2, heme protein, mitochondrial-like [K00413]
  125195939: cytochrome c1-2, heme protein, mitochondrial isoform X1 [K00413]
  125196173: cytochrome c1-2, heme protein, mitochondrial-like [K00413]
  125207335: cytochrome c1-2, heme protein, mitochondrial-like isoform X1 [K00413]
  125193787: cytochrome b-c1 complex subunit 6-1, mitochondrial-like [K00416]
  125211820: cytochrome b-c1 complex subunit 6-1, mitochondrial-like [K00416]
  125219436: cytochrome b-c1 complex subunit 6-1, mitochondrial-like [K00416]
  125219597: cytochrome b-c1 complex subunit 6-like [K00416]
  125222433: cytochrome b-c1 complex subunit 6-1, mitochondrial-like [K00416]
  125190954: cytochrome b-c1 complex subunit 7-like [K00417]
  125208992: cytochrome b-c1 complex subunit 7 [K00417]
  125186692: cytochrome b-c1 complex subunit 9-like [K00419]
  125187067: cytochrome b-c1 complex subunit 9-like [K00419]
  125187998: plasma membrane ATPase 4-like [K01535; EC 7.1.2.1]
  125188603: ATPase 8, plasma membrane-type [K01535; EC 7.1.2.1]
  125188883: plasma membrane ATPase 4-like isoform X1 [K01535; EC 7.1.2.1]
  125188895: plasma membrane ATPase 2-like isoform X1 [K01535; EC 7.1.2.1]
  125188900: plasma membrane ATPase 4-like [K01535; EC 7.1.2.1]
  HA3 (125188972): plasma membrane ATPase 4 [K01535; EC 7.1.2.1]
  125190646: ATPase 8, plasma membrane-type-like [K01535; EC 7.1.2.1]
  125191683: ATPase 8, plasma membrane-type-like [K01535; EC 7.1.2.1]
  125194369: plasma membrane ATPase 4-like [K01535; EC 7.1.2.1]
  125195945: plasma membrane ATPase-like [K01535; EC 7.1.2.1]
  125196524: plasma membrane ATPase 4-like [K01535; EC 7.1.2.1]
  125198559: plasma membrane ATPase 1-like [K01535; EC 7.1.2.1]
  125198622: plasma membrane ATPase 1-like [K01535; EC 7.1.2.1]
  125210156: plasma membrane ATPase 4-like [K01535; EC 7.1.2.1]
  125210899: plasma membrane ATPase 3 [K01535; EC 7.1.2.1]
  125211931: plasma membrane ATPase 4-like [K01535; EC 7.1.2.1]
  125213053: plasma membrane ATPase 1-like [K01535; EC 7.1.2.1]
  125221913: plasma membrane ATPase 1-like [K01535; EC 7.1.2.1]
  atpI (54110943): ATP synthase CF0 subunit IV [K02108]
  125188303: ATP synthase subunit b', chloroplastic-like [K02109]
  125192624: ATP synthase subunit b', chloroplastic-like [K02109]
  125207758: putative ATP synthase protein YMF19 [K02109]
  atpF (54110941): ATP synthase CF0 subunit I [K02109]
  atpH (54110942): ATP synthase CF0 subunit III [K02110]
  atpA (54110940): ATP synthase CF1 alpha subunit [K02111; EC 7.1.2.2, 7.2.2.1]
  125198481: ATP synthase subunit beta, chloroplastic [K02112; EC 7.1.2.2, 7.2.2.1]
  125210546: ATP synthase subunit beta, chloroplastic-like [K02112; EC 7.1.2.2, 7.2.2.1]
  125222597: LOW QUALITY PROTEIN: ATP synthase subunit beta, chloroplastic-like [K02112; EC 7.1.2.2, 7.2.2.1]
  atpB (54110976): ATP synthase CF1 beta subunit [K02112; EC 7.1.2.2, 7.2.2.1]
  125192752: ATP synthase delta chain, chloroplastic-like [K02113]
  125204380: uncharacterized protein LOC125204380 [K02113]
  ATPD (125223192): ATP synthase delta chain, chloroplastic-like [K02113]
  125213840: ATP synthase epsilon chain, chloroplastic [K02114]
  atpE (54110975): ATP synthase CF1 epsilon subunit [K02114]
  125191872: ATP synthase gamma chain 2, chloroplastic-like [K02115]
  125201050: ATP synthase gamma chain, chloroplastic [K02115]
  125201051: ATP synthase gamma chain, chloroplastic [K02115]
  125221080: ATP synthase subunit 9, mitochondrial [K02128]
  125194953: ATP synthase subunit alpha, mitochondrial [K02132]
  125188201: ATP synthase subunit beta, mitochondrial [K02133; EC 7.1.2.2]
  125213393: ATP synthase subunit beta, mitochondrial-like [K02133; EC 7.1.2.2]
  125186242: ATP synthase subunit delta', mitochondrial-like [K02134]
  125190426: ATP synthase subunit delta', mitochondrial-like [K02134]
  125203919: ATP synthase subunit delta', mitochondrial-like [K02134]
  125187064: ATP synthase subunit epsilon, mitochondrial-like [K02135]
  125200369: ATP synthase subunit epsilon, mitochondrial-like [K02135]
  125207764: ATP synthase subunit epsilon, mitochondrial-like [K02135]
  125190320: ATP synthase subunit gamma, mitochondrial-like [K02136]
  125201785: ATP synthase subunit gamma, mitochondrial-like isoform X1 [K02136]
  125209563: ATP synthase subunit gamma, mitochondrial [K02136]
  125189094: ATP synthase subunit O, mitochondrial [K02137]
  125193151: ATP synthase subunit O, mitochondrial-like [K02137]
  ATPQ (125190741): ATP synthase subunit d, mitochondrial [K02138]
  125186003: uncharacterized protein LOC125186003 isoform X1 [K02140]
  125192020: uncharacterized protein LOC125192020 [K02140]
  125186798: V-type proton ATPase subunit H-like [K02144]
  125208945: V-type proton ATPase subunit H-like [K02144]
  125218174: V-type proton ATPase subunit H-like [K02144]
  125207490: V-type proton ATPase catalytic subunit A [K02145; EC 7.1.2.2]
  125214561: V-type proton ATPase catalytic subunit A-like [K02145; EC 7.1.2.2]
  125198573: V-type proton ATPase subunit d2 [K02146]
  125198611: V-type proton ATPase subunit d2 [K02146]
  125188270: V-type proton ATPase subunit B 2-like [K02147]
  125194934: V-type proton ATPase subunit B2-like [K02147]
  125214565: V-type proton ATPase subunit B 2 [K02147]
  125186975: V-type proton ATPase subunit C-like [K02148]
  125202023: V-type proton ATPase subunit C-like [K02148]
  125216125: V-type proton ATPase subunit C-like [K02148]
  125190697: V-type proton ATPase subunit E-like [K02150]
  125218295: V-type proton ATPase subunit E-like [K02150]
  125218839: V-type proton ATPase subunit E-like [K02150]
  125221954: V-type proton ATPase subunit E-like [K02150]
  125201527: V-type proton ATPase subunit F [K02151]
  125211853: V-type proton ATPase subunit G 1 [K02152]
  125212010: V-type proton ATPase subunit G 1-like [K02152]
  125216890: V-type proton ATPase subunit G 1-like isoform X1 [K02152]
  125218272: V-type proton ATPase subunit G1-like [K02152]
  125211835: V-type proton ATPase subunit e1 [K02153]
  125222020: V-type proton ATPase subunit e1-like [K02153]
  125186163: V-type proton ATPase subunit a1-like isoform X1 [K02154]
  125189186: V-type proton ATPase subunit a3 [K02154]
  125194221: V-type proton ATPase subunit a3-like [K02154]
  VHA-A1 (125211217): V-type proton ATPase subunit a1 isoform X1 [K02154]
  125223031: V-type proton ATPase subunit a1-like isoform X1 [K02154]
  125190537: V-type proton ATPase 16 kDa proteolipid subunit [K02155]
  125203490: V-type proton ATPase 16 kDa proteolipid subunit [K02155]
  125213320: V-type proton ATPase 16 kDa proteolipid subunit [K02155]
  125216887: V-type proton ATPase 16 kDa proteolipid subunit [K02155]
  125218027: V-type proton ATPase 16 kDa proteolipid subunit [K02155]
  125223843: V-type proton ATPase 16 kDa proteolipid subunit [K02155]
  125213894: cytochrome c oxidase assembly protein COX11, mitochondrial [K02258]
  125196321: cytochrome c oxidase copper chaperone 1-like [K02260]
  125196174: putative cytochrome c oxidase subunit 5b-like [K02265]
  125203247: putative cytochrome c oxidase subunit 5b-like [K02265]
  125207163: putative cytochrome c oxidase subunit 5b-like [K02265]
  125209114: putative cytochrome c oxidase subunit 5b-like [K02265]
  125193465: cytochrome c oxidase subunit 6a, mitochondrial [K02266]
  125187581: cytochrome c oxidase subunit 6b-2-like [K02267]
  125193883: putative cytochrome c oxidase subunit 6b-like [K02267]
  125196305: cytochrome c oxidase subunit 6b-1-like [K02267]
  125196475: cytochrome c oxidase subunit 6b-2 [K02267]
  125224549: cytochrome c oxidase subunit 6b-1-like [K02267]
  125198049: cytochrome f [K02634]
  petA (54110982): cytochrome f [K02634]
  125199453: cytochrome b6 [K02635]
  petB (54111000): cytochrome b6 [K02635]
  125199455: cytochrome b6-f complex subunit 4 [K02637]
  petD (54111001): cytochrome b6/f complex subunit IV [K02637]
  PETE1 (125219761): plastocyanin-like [K02638]
  125223331: plastocyanin-like [K02638]
  125186132: ferredoxin, root R-B1-like [K02639]
  FDC2 (125193707): ferredoxin C 2, chloroplastic [K02639]
  125207879: ferredoxin-A-like [K02639]
  125207880: ferredoxin-A-like [K02639]
  125215250: ferredoxin-like isoform X1 [K02639]
  125215553: ferredoxin, root R-B1-like [K02639]
  FDC1 (125217745): ferredoxin C 1, chloroplastic-like [K02639]
  FD3 (125218863): ferredoxin, root R-B1 [K02639]
  petG (54110988): cytochrome b6/f complex subunit V [K02640]
  125196296: ferredoxin--NADP reductase, root isozyme, chloroplastic-like [K02641; EC 1.18.1.2]
  125213091: ferredoxin--NADP reductase, root-type isozyme, chloroplastic-like [K02641; EC 1.18.1.2]
  125219163: ferredoxin--NADP reductase, leaf-type isozyme, chloroplastic [K02641; EC 1.18.1.2]
  125219171: ferredoxin--NADP reductase, leaf isozyme, chloroplastic-like [K02641; EC 1.18.1.2]
  125224439: photosystem I reaction center subunit II, chloroplastic-like [K02692]
  125212498: photosystem I reaction center subunit IV, chloroplastic-like [K02693]
  PSAE-1 (125222507): photosystem I reaction center subunit IV A, chloroplastic-like [K02693]
  PSAF (125204601): photosystem I reaction center subunit III, chloroplastic [K02694]
  125207201: photosystem I reaction center subunit VI, chloroplastic-like [K02695]
  125208169: photosystem I reaction center subunit VI, chloroplastic [K02695]
  psaI (54110979): photosystem I subunit VIII [K02696]
  psaJ (54110991): photosystem I subunit IX [K02697]
  PSAK (125193279): photosystem I reaction center subunit psaK, chloroplastic [K02698]
  PSAL (125211097): photosystem I reaction center subunit XI, chloroplastic [K02699]
  125208331: photosystem I reaction center subunit N, chloroplastic-like [K02701]
  125220365: photosystem I reaction center subunit N, chloroplastic-like [K02701]
  125199450: photosystem II CP47 reaction center protein [K02704]
  psbB (54110996): photosystem II CP47 chlorophyll apoprotein [K02704]
  125214116: LOW QUALITY PROTEIN: photosystem II CP43 reaction center protein-like [K02705]
  psbC (54110956): photosystem II CP43 chlorophyll apoprotein [K02705]
  psbE (54110986): photosystem II cytochrome b559 alpha subunit [K02707]
  psbF (54110985): photosystem II cytochrome b559 beta subunit [K02708]
  psbH (54110999): photosystem II phosphoprotein [K02709]
  psbI (54110936): photosystem II protein I [K02710]
  psbJ (54110983): photosystem II protein J [K02711]
  psbK (54110935): photosystem II protein K [K02712]
  psbL (54110984): photosystem II protein L [K02713]
  psbM (54110950): photosystem II protein M [K02714]
  125191255: oxygen-evolving enhancer protein 1, chloroplastic-like [K02716]
  125196577: oxygen-evolving enhancer protein 1, chloroplastic [K02716]
  125187499: psbP-like protein 1, chloroplastic [K02717]
  125190358: oxygen-evolving enhancer protein 2, chloroplastic-like [K02717]
  125200918: psbP-like protein 1, chloroplastic [K02717]
  125213546: oxygen-evolving enhancer protein 2, chloroplastic-like [K02717]
  psbT (54111060): photosystem II protein T [K02718]
  PSBW (125222250): photosystem II reaction center W protein, chloroplastic [K02721]
  PSBY (125204271): photosystem II core complex proteins psbY, chloroplastic [K02723]
  psbZ (54110958): photosystem II protein Z [K02724]
  PSBR (125188712): photosystem II 10 kDa polypeptide, chloroplastic [K03541]
  NPQ4 (125218925): photosystem II 22 kDa protein, chloroplastic [K03542]
  125223707: photosystem II 22 kDa protein, chloroplastic-like [K03542]
  125195938: V-type proton ATPase subunit c''2-like [K03661]
  125204346: V-type proton ATPase subunit c''2 [K03661]
  petN (54110949): cytochrome b6/f complex subunit VIII [K03689]
  NDB1 (125186191): external alternative NAD(P)H-ubiquinone oxidoreductase B1, mitochondrial-like [K03885; EC 1.6.5.9]
  125188182: external alternative NAD(P)H-ubiquinone oxidoreductase B4, mitochondrial-like [K03885; EC 1.6.5.9]
  125188499: internal alternative NAD(P)H-ubiquinone oxidoreductase A1, mitochondrial-like [K03885; EC 1.6.5.9]
  125196202: external alternative NAD(P)H-ubiquinone oxidoreductase B2, mitochondrial-like [K03885; EC 1.6.5.9]
  125197231: external alternative NAD(P)H-ubiquinone oxidoreductase B4, mitochondrial isoform X1 [K03885; EC 1.6.5.9]
  125200687: internal alternative NAD(P)H-ubiquinone oxidoreductase A1, mitochondrial-like [K03885; EC 1.6.5.9]
  125222676: internal alternative NAD(P)H-ubiquinone oxidoreductase A1, mitochondrial-like isoform X1 [K03885; EC 1.6.5.9]
  125203294: NADH dehydrogenase [ubiquinone] iron-sulfur protein 4, mitochondrial-like [K03937]
  FRO1 (125203818): NADH dehydrogenase [ubiquinone] iron-sulfur protein 4, mitochondrial [K03937]
  125192563: NADH dehydrogenase [ubiquinone] iron-sulfur protein 5-B [K03938]
  125205842: NADH dehydrogenase [ubiquinone] iron-sulfur protein 6, mitochondrial-like isoform X1 [K03939]
  125211575: NADH dehydrogenase [ubiquinone] iron-sulfur protein 6, mitochondrial-like [K03939]
  125185351: NADH dehydrogenase [ubiquinone] 1 alpha subcomplex subunit 1-like [K03945]
  125219301: NADH dehydrogenase [ubiquinone] 1 alpha subcomplex subunit 1-like [K03945]
  125187343: NADH dehydrogenase [ubiquinone] 1 alpha subcomplex subunit 2 [K03946]
  125191621: probable NADH dehydrogenase [ubiquinone] 1 alpha subcomplex subunit 5, mitochondrial [K03949]
  125212426: NADH dehydrogenase [ubiquinone] 1 alpha subcomplex subunit 8-B [K03952]
  125186963: NADH dehydrogenase [ubiquinone] 1 alpha subcomplex subunit 9, mitochondrial-like [K03953]
  125203421: NADH dehydrogenase [ubiquinone] 1 alpha subcomplex subunit 9, mitochondrial [K03953]
  125202824: acyl carrier protein 1, mitochondrial-like [K03955]
  125202863: acyl carrier protein 2, mitochondrial [K03955]
  125208881: acyl carrier protein 3, mitochondrial-like isoform X1 [K03955]
  125217852: acyl carrier protein 1, mitochondrial-like [K03955]
  125210741: NADH dehydrogenase [ubiquinone] 1 beta subcomplex subunit 7-like [K03963]
  125210949: NADH dehydrogenase [ubiquinone] 1 beta subcomplex subunit 7-like [K03963]
  125223371: NADH dehydrogenase [ubiquinone] 1 beta subcomplex subunit 7-like [K03963]
  125186439: NADH dehydrogenase [ubiquinone] 1 beta subcomplex subunit 9-like [K03965]
  125187291: NADH dehydrogenase [ubiquinone] 1 beta subcomplex subunit 9-like [K03965]
  125211585: NADH dehydrogenase [ubiquinone] 1 beta subcomplex subunit 9-like [K03965]
  125205455: NADH dehydrogenase [ubiquinone] 1 beta subcomplex subunit 10-B-like [K03966]
  125213188: NADH dehydrogenase [ubiquinone] 1 beta subcomplex subunit 10-B-like [K03966]
  125212800: glycosylphosphatidylinositol anchor attachment 1 protein-like isoform X1 [K05289]
  125215333: glycosylphosphatidylinositol anchor attachment 1 protein-like isoform X1 [K05289]
  125192653: putative GPI-anchor transamidase [K05290]
  125216406: GPI transamidase component PIG-S [K05291]
  125186601: GPI transamidase component PIG-T-like [K05292]
  125222538: GPI transamidase component PIG-T-like isoform X1 [K05292]
  125216408: phosphatidylinositol glycan anchor biosynthesis class U protein-like isoform X1 [K05293]
  125195842: cytochrome c-like [K08738]
  125205933: cytochrome c [K08738]
  125217630: cytochrome c [K08738]
  CYTC-2 (125222274): cytochrome c [K08738]
  125189984: oxygen-evolving enhancer protein 3, chloroplastic-like [K08901]
  PNSL3 (125204899): photosynthetic NDH subunit of lumenal location 3, chloroplastic-like [K08901]
  125206964: photosynthetic NDH subunit of lumenal location 3, chloroplastic-like [K08901]
  125207194: oxygen-evolving enhancer protein 3-2, chloroplastic [K08901]
  125187583: photosystem II repair protein PSB27-H1, chloroplastic-like [K08902]
  125192936: photosystem II repair protein PSB27-H1, chloroplastic-like [K08902]
  PSB28 (125218570): photosystem II reaction center Psb28 protein [K08903]
  PSAG (125218505): photosystem I reaction center subunit V, chloroplastic [K08905]
  CYTC6A (125204897): cytochrome c6, chloroplastic isoform X1 [K08906]
  125209146: chlorophyll a-b binding protein 6, chloroplastic-like [K08907]
  125215616: chlorophyll a-b binding protein 6, chloroplastic [K08907]
  LHCA6 (125187488): photosystem I chlorophyll a/b-binding protein 6, chloroplastic [K08908]
  125205441: chlorophyll a-b binding protein 7, chloroplastic-like [K08908]
  125214971: chlorophyll a-b binding protein, chloroplastic [K08908]
  LHCA3 (125197095): chlorophyll a-b binding protein 8, chloroplastic [K08909]
  125186830: chlorophyll a-b binding protein 4, chloroplastic-like [K08910]
  125201046: chlorophyll a-b binding protein P4, chloroplastic [K08910]
  125223468: chlorophyll a-b binding protein P4, chloroplastic [K08910]
  125220831: photosystem I chlorophyll a/b-binding protein 5, chloroplastic-like [K08911]
  LHCA5 (125224042): photosystem I chlorophyll a/b-binding protein 5, chloroplastic-like [K08911]
  125188548: chlorophyll a-b binding protein of LHCII type 1 [K08912]
  125188607: chlorophyll a-b binding protein of LHCII type 1 [K08912]
  125188746: chlorophyll a-b binding protein of LHCII type 1 [K08912]
  125189028: chlorophyll a-b binding protein of LHCII type 1 [K08912]
  125191630: chlorophyll a-b binding protein of LHCII type 1-like [K08912]
  125193894: chlorophyll a-b binding protein of LHCII type 1-like [K08912]
  125195734: chlorophyll a-b binding protein of LHCII type 1-like [K08912]
  125196052: chlorophyll a-b binding protein of LHCII type 1-like [K08912]
  125189174: chlorophyll a-b binding protein 37, chloroplastic [K08913]
  125196972: chlorophyll a-b binding protein 13, chloroplastic-like [K08914]
  125200216: chlorophyll a-b binding protein 13, chloroplastic-like [K08914]
  LHCB3 (125214734): chlorophyll a-b binding protein 13, chloroplastic [K08914]
  125222571: chlorophyll a-b binding protein CP29.2, chloroplastic [K08915]
  LHCB5 (125218430): chlorophyll a-b binding protein CP26, chloroplastic [K08916]
  125222701: chlorophyll a-b binding protein CP24 10A, chloroplastic [K08917]
  125188161: delta(12)-fatty-acid desaturase FAD2-like [K10256; EC 1.14.19.6, 1.14.19.22]
  125205310: delta(12)-fatty-acid desaturase FAD2-like [K10256; EC 1.14.19.6, 1.14.19.22]
  125196827: NADH dehydrogenase [ubiquinone] 1 alpha subcomplex subunit 13-B [K11353]
  125223946: chlorophyll a-b binding protein 7, chloroplastic isoform X1 [K14172]
  PSAO (125187254): photosystem I subunit O-like [K14332]
  125187615: photosystem I subunit O-like [K14332]
  125209657: photosystem I subunit O-like [K14332]
  FUT13 (125192317): alpha-(1,4)-fucosyltransferase [K14412; EC 2.4.1.65]
  125218992: alpha-(1,4)-fucosyltransferase-like [K14412; EC 2.4.1.65]
  GALT1 (125208263): beta-1,3-galactosyltransferase GALT1 [K14413; EC 2.4.1.-]
  125204870: isoprenylcysteine alpha-carbonyl methylesterase ICME-like [K15889; EC 3.1.1.-]
  125205340: probable isoprenylcysteine alpha-carbonyl methylesterase ICMEL2 [K15889; EC 3.1.1.-]
  125219189: probable isoprenylcysteine alpha-carbonyl methylesterase ICMEL2 [K15889; EC 3.1.1.-]
  125222971: membrane-bound O-acyltransferase gup1 isoform X1 [K25162]

Modules complete in this genome
  Lysine biosynthesis, DAP aminotransferase pathway, aspartate => lysine (M00527)
  Tocopherol/tocotorienol biosynthesis, homogentisate + phytyl/geranylgeranyl-PP => tocopherol/tocotorienol (M00112)
  Jasmonic acid biosynthesis (M00113)
  Valine/isoleucine biosynthesis, pyruvate => valine / 2-oxobutanoate => isoleucine (M00019)
  Serine biosynthesis, glycerate-3P => serine (M00020)
  Cysteine biosynthesis, serine => cysteine (M00021)
  Shikimate pathway, phosphoenolpyruvate + erythrose-4P => chorismate (M00022)
  Tryptophan biosynthesis, chorismate => tryptophan (M00023)
  GABA (gamma-Aminobutyrate) shunt (M00027)
  Riboflavin biosynthesis, plants and bacteria, GTP => riboflavin/FMN/FAD (M00125)
  Ethylene biosynthesis, methionine => ethylene (M00368)
  C10-C20 isoprenoid biosynthesis, bacteria (M00364)
  C10-C20 isoprenoid biosynthesis, plants (M00366)
  Histidine biosynthesis, PRPP => histidine (M00026)
  Ornithine biosynthesis, glutamate => ornithine (M00028)
  Pyrimidine degradation, uracil => beta-alanine, thymine => 3-aminoisobutanoate (M00046)
  Adenine ribonucleotide biosynthesis, IMP => ADP,ATP (M00049)
  Guanine ribonucleotide biosynthesis, IMP => GDP,GTP (M00050)
  Pyrimidine ribonucleotide biosynthesis, UMP => UDP/UTP,CDP/CTP (M00052)
  Deoxyribonucleotide biosynthesis, ADP/GDP/CDP/UDP => dATP/dGTP/dCTP/dUTP (M00053)
  Methionine salvage pathway (M00034)
  Tyrosine biosynthesis, chorismate => arogenate => tyrosine (M00040)
  beta-Oxidation, acyl-CoA synthesis (M00086)
  Flavanone biosynthesis, phenylalanine => naringenin (M00137)
  Flavonoid biosynthesis, naringenin => pelargonidin (M00138)
  N-glycan precursor biosynthesis (M00055)
  Monolignol biosynthesis, phenylalanine/tyrosine => monolignol (M00039)
  Tyrosine degradation, tyrosine => homogentisate (M00044)
  Castasterone biosynthesis, plants, campesterol => castasterone (M00371)
  NAD(P)H:quinone oxidoreductase, chloroplasts and cyanobacteria (M00145)
  Citrate cycle, first carbon oxidation, oxaloacetate => 2-oxoglutarate (M00010)
  Glyoxylate cycle (M00012)
  Glycolysis, core module involving three-carbon compounds (M00002)
  Gluconeogenesis, oxaloacetate => fructose-6P (M00003)
  Pentose phosphate pathway (Pentose phosphate cycle) (M00004)
  PRPP biosynthesis, ribose-5P => PRPP (M00005)
  Pentose phosphate pathway, oxidative phase, glucose-6P => ribulose-5P (M00006)
  Glycolysis (Embden-Meyerhof pathway), glucose => pyruvate (M00001)
  Abscisic acid biosynthesis, plants, 9'-cis-neoxanthin/9-cis-violaxanthin => abscisic acid (M00372)
  Ascorbate biosynthesis, plants, fructose-6P => ascorbate (M00114)
  Glutathione biosynthesis, glutamate => glutathione (M00118)
  Fatty acid elongation in endoplasmic reticulum (M00415)
  Pentose phosphate pathway, non-oxidative phase, fructose-6P => ribose-5P (M00007)
  Proline biosynthesis, glutamate => proline (M00015)
  Threonine biosynthesis, aspartate => homoserine => threonine (M00018)
  Coenzyme A biosynthesis, pantothenate => CoA (M00120)
  Heme biosynthesis, plants and bacteria, glutamate => heme (M00121)
  Biotin biosynthesis, pimeloyl-ACP/CoA => biotin (M00123)
  C5 isoprenoid biosynthesis, mevalonate pathway (M00095)
  C5 isoprenoid biosynthesis, non-mevalonate pathway (M00096)
  Lycopene biosynthesis, geranylgeranyl-PP => lycopene (M00097)
  Acylglycerol degradation (M00098)
  Sphingosine biosynthesis (M00099)
  Sphingosine degradation (M00100)
  C4-dicarboxylic acid cycle, phosphoenolpyruvate carboxykinase type (M00170)
  C4-dicarboxylic acid cycle, NAD - malic enzyme type (M00171)
  C4-dicarboxylic acid cycle, NADP - malic enzyme type (M00172)
  UDP-Glc biosynthesis, Glc => UDP-Glc (M00549)
  Betaine biosynthesis, choline => betaine (M00555)
  Glycine cleavage system (M00621)
  Assimilatory nitrate reduction, nitrate => ammonia (M00531)
  Photorespiration (M00532)
  N-glycosylation by oligosaccharyltransferase (M00072)
  N-glycan precursor trimming (M00073)
  Isoleucine biosynthesis, threonine => 2-oxobutanoate => isoleucine (M00570)
  F-type ATPase, prokaryotes and chloroplasts (M00157)
  Leucine biosynthesis, 2-oxoisovalerate => 2-oxoisocaproate (M00432)
  Pectin degradation (M00081)
  Fatty acid biosynthesis, initiation (M00082)
  Fatty acid biosynthesis, elongation (M00083)
  Photosystem II (M00161)
  CAM (Crassulacean acid metabolism), dark (M00168)
  Pyruvate oxidation, pyruvate => acetyl-CoA (M00307)
  beta-Oxidation (M00087)
  Triacylglycerol biosynthesis (M00089)
  Phosphatidylethanolamine (PE) biosynthesis, ethanolamine => PE (M00092)
  Ceramide biosynthesis (M00094)
  Photosystem I (M00163)
  Reductive pentose phosphate cycle (Calvin cycle) (M00165)
  CAM (Crassulacean acid metabolism), light (M00169)
  Arginine biosynthesis, ornithine => arginine (M00844)
  Glycogen biosynthesis, glucose-1P => glycogen/starch (M00854)
  Lipoic acid biosynthesis, plants and bacteria, octanoyl-ACP => dihydrolipoyl-E2/H (M00881)
  Lipoic acid biosynthesis, eukaryotes, octanoyl-ACP => dihydrolipoyl-H (M00882)
  Molybdenum cofactor biosynthesis, GTP => molybdenum cofactor (M00880)
  UDP-GlcNAc biosynthesis, eukaryotes, Fru-6P => UDP-GlcNAc (M00892)
  Phenylalanine biosynthesis, chorismate => arogenate => phenylalanine (M00910)
  Proline degradation, proline => glutamate (M00970)
  Proline metabolism (M00972)
  Plastoquinone biosynthesis, homogentisate + solanesyl-PP => plastoquinol (M00933)
  Pyridoxal phosphate biosynthesis, R5P + glyceraldehyde-3P + glutamine => pyridoxal-P (M00916)
  Thiamine biosynthesis, plants, AIR (+ NAD+) => TMP/thiamine/TPP (M00897)
  Thiamine salvage pathway, HMP/HET => TMP (M00899)
  Gibberellin A4/A1 biosynthesis, plants, GA12/GA53 => GA4/GA1 (M00928)
  UDP-L-Ara biosynthesis, L-Ala => UDP-L-Ala (M00998)
  GDP-L-Fuc biosynthesis, GDP-Man => GDP-L-Fuc (M01016)
  UDP-Xyl/L-Ara biosynthesis, UDP-Glc => UDP-Xyl => UDP-L-Ala (M00997)
  Lutein biosynthesis, plants, lycopene => lutein (M01040)
  UDP-GlcA/GalA biosynthesis, UDP-Glc => UDP-GlcA => UDP-GalA (M00999)
  Sulfoquinovosyldiacylglycerol (SQDG) biosynthesis, glucose-1P => SQDG (M01048)
  UDP-L-Rha biosynthesis, UDP-Glc => UDP-L-Rha (M01021)
  UDP-GlcA biosynthesis, myo-inositol => GlcA => UDP-GlcA (M00994)
  Xanthophyll cycle (M01046)
  UDP-GlcNAc biosynthesis, GlcNAc => UDP-GlcNAc (M01003)
  GDP-Man biosynthesis, Man => GDP-Man (M01015)
  Assimilatory sulfate reduction, plants, sulfate => H2S (M00987)
  Zeaxanthin biosynthesis, lycopene => beta-carotene => zeaxanthin (M01045)
  GDP-L-Fuc biosynthesis, L-Fuc => GDP-L-Fuc (M01001)
  GDP-Man biosynthesis, Fru-6P => GDP-Man (M01000)

Related pathways
  Glycolysis / Gluconeogenesis; Citrate cycle (TCA cycle); Pentose phosphate pathway; Pentose and glucuronate interconversions; Fructose and mannose metabolism; Galactose metabolism; Ascorbate and aldarate metabolism; Fatty acid biosynthesis; Fatty acid elongation; Fatty acid degradation; Cutin, suberine and wax biosynthesis; Steroid biosynthesis; Ubiquinone and other terpenoid-quinone biosynthesis; Oxidative phosphorylation; Photosynthesis; Photosynthesis - antenna proteins; Arginine biosynthesis; Purine metabolism; Caffeine metabolism; Pyrimidine metabolism; Alanine, aspartate and glutamate metabolism; Glycine, serine and threonine metabolism; Monobactam biosynthesis; Cysteine and methionine metabolism; Valine, leucine and isoleucine degradation; Valine, leucine and isoleucine biosynthesis; Lysine biosynthesis; Lysine degradation; Arginine and proline metabolism; Histidine metabolism; Tyrosine metabolism; Phenylalanine metabolism; Tryptophan metabolism; Phenylalanine, tyrosine and tryptophan biosynthesis; beta-Alanine metabolism; Taurine and hypotaurine metabolism; Phosphonate and phosphinate metabolism; Selenocompound metabolism; Cyanoamino acid metabolism; D-Amino acid metabolism; Glutathione metabolism; Starch and sucrose metabolism; N-Glycan biosynthesis; Other glycan degradation; Various types of N-glycan biosynthesis; Other types of O-glycan biosynthesis; Amino sugar and nucleotide sugar metabolism; Glycosaminoglycan degradation; Exopolysaccharide biosynthesis; Glycerolipid metabolism; Inositol phosphate metabolism; Glycosylphosphatidylinositol (GPI)-anchor biosynthesis; Glycerophospholipid metabolism; Ether lipid metabolism; Arachidonic acid metabolism; Linoleic acid metabolism; alpha-Linolenic acid metabolism; Sphingolipid metabolism; Glycosphingolipid biosynthesis - lacto and neolacto series; Glycosphingolipid biosynthesis - globo and isoglobo series; Glycosphingolipid biosynthesis - ganglio series; Pyruvate metabolism; Glyoxylate and dicarboxylate metabolism; Propanoate metabolism; Butanoate metabolism; C5-Branched dibasic acid metabolism; One carbon pool by folate; Carbon fixation in photosynthetic organisms; Thiamine metabolism; Riboflavin metabolism; Vitamin B6 metabolism; Nicotinate and nicotinamide metabolism; Pantothenate and CoA biosynthesis; Biotin metabolism; Lipoic acid metabolism; Folate biosynthesis; Porphyrin metabolism; Terpenoid backbone biosynthesis; Monoterpenoid biosynthesis; Diterpenoid biosynthesis; Brassinosteroid biosynthesis; Carotenoid biosynthesis; Zeatin biosynthesis; Sesquiterpenoid and triterpenoid biosynthesis; Nitrogen metabolism; Sulfur metabolism; Phenylpropanoid biosynthesis; Flavonoid biosynthesis; Anthocyanin biosynthesis; Isoflavonoid biosynthesis; Flavone and flavonol biosynthesis; Isoquinoline alkaloid biosynthesis; Tropane, piperidine and pyridine alkaloid biosynthesis; Betalain biosynthesis; Glucosinolate biosynthesis; Biosynthesis of various plant secondary metabolites; Biosynthesis of unsaturated fatty acids
